Pathway: Biosynthesis of amino acids - Leptospira gorisiae
KEGG pathway lgor01230
Organism: Leptospira gorisiae (Prokaryotes > Bacteria > Spirochaetota > Leptospira)
Derived from the reference map by orthology, which does not show that the pathway is active here.
Only part of this genome's gene assignments is listed here.
Class: Pathway map

This map presents a modular architecture of the biosynthesis pathways of twenty amino acids, which may be viewed as consisting of the core part and its extensions. The core part is the KEGG module for conversion of three-carbon compounds from glyceraldehyde-3P to pyruvate, together with the pathways around serine and glycine. This KEGG module is the most conserved one in the KEGG MODULE database and is found in almost all the completely sequenced genomes. The extensions are the pathways containing the reaction modules RM001, RM033, RM032, and RM002 for biosynthesis of branched-chain amino acids (left) and basic amino acids (bottom), and the pathways for biosynthesis of histidine and aromatic amino acids (top right). It is interesting to note that the so-called essential amino acids that cannot be synthesized in human and other organisms generally appear in these extensions. Furthermore, the bottom extension of basic amino acids appears to be most divergent containing multiple pathways for lysine biosynthesis and multiple gene sets for arginine biosynthesis.

Valine/isoleucine biosynthesis, pyruvate => valine / 2-oxobutanoate => isoleucine (module M00019, complete in this genome)
(1) Pyruvate => (S)-2-Acetolactate. (S)-2-Acetolactate + CO2 <=> 2 Pyruvate (R00226, EC 2.2.1.6). Catalysed by acetolactate synthase I/II/III large subunit: ilvB (AB3N59_04255), ilvB (AB3N59_10975); acetolactate synthase I/III small subunit: ilvN (AB3N59_10970).
(2) (S)-2-Acetolactate <=> 3-Hydroxy-3-methyl-2-oxobutanoic acid (R05071, EC 1.1.1.86). Catalysed by ketol-acid reductoisomerase: ilvC (AB3N59_17690).
(3) 3-Hydroxy-3-methyl-2-oxobutanoic acid => (R)-2,3-Dihydroxy-3-methylbutanoate. (R)-2,3-Dihydroxy-3-methylbutanoate + NADP+ <=> 3-Hydroxy-3-methyl-2-oxobutanoic acid + NADPH + H+ (R04440, EC 1.1.1.86). Catalysed by ketol-acid reductoisomerase: ilvC.
Alternative to steps 2-3: (S)-2-Acetolactate => (R)-2,3-Dihydroxy-3-methylbutanoate. (R)-2,3-Dihydroxy-3-methylbutanoate + NADP+ <=> (S)-2-Acetolactate + NADPH + H+ (R04439, EC 1.1.1.86). Catalysed by ketol-acid reductoisomerase: ilvC.
(4) (R)-2,3-Dihydroxy-3-methylbutanoate => 3-Methyl-2-oxobutanoic acid. (R)-2,3-Dihydroxy-3-methylbutanoate <=> 3-Methyl-2-oxobutanoic acid + H2O (R04441, EC 4.2.1.9). Catalysed by dihydroxy-acid dehydratase: ilvD (AB3N59_11785).
(5) 3-Methyl-2-oxobutanoic acid <=> L-Valine. Reaction R01214.
(6) New starting compound: 2-Oxobutanoate => (S)-2-Aceto-2-hydroxybutanoate. Pyruvate + 2-Oxobutanoate <=> (S)-2-Aceto-2-hydroxybutanoate + CO2 (R08648, EC 2.2.1.6). Catalysed by acetolactate synthase I/II/III large subunit: ilvB; acetolactate synthase I/III small subunit: ilvN.
(7) (S)-2-Aceto-2-hydroxybutanoate <=> (R)-3-Hydroxy-3-methyl-2-oxopentanoate (R05069, EC 1.1.1.86). Catalysed by ketol-acid reductoisomerase: ilvC.
(8) (R)-3-Hydroxy-3-methyl-2-oxopentanoate => (R)-2,3-Dihydroxy-3-methylpentanoate. (R)-2,3-Dihydroxy-3-methylpentanoate + NADP+ <=> (R)-3-Hydroxy-3-methyl-2-oxopentanoate + NADPH + H+ (R05068, EC 1.1.1.86). Catalysed by ketol-acid reductoisomerase: ilvC.
(9) (R)-2,3-Dihydroxy-3-methylpentanoate => (S)-3-Methyl-2-oxopentanoic acid. (R)-2,3-Dihydroxy-3-methylpentanoate <=> (S)-3-Methyl-2-oxopentanoic acid + H2O (R05070, EC 4.2.1.9). Catalysed by dihydroxy-acid dehydratase: ilvD.
(10) (S)-3-Methyl-2-oxopentanoic acid <=> L-Isoleucine. Reaction R02199.

Lysine biosynthesis, DAP aminotransferase pathway, aspartate => lysine (module M00527, complete in this genome)
(1) L-Aspartate => 4-Phospho-L-aspartate. Reaction R00480.
(2) 4-Phospho-L-aspartate => L-Aspartate 4-semialdehyde. L-Aspartate 4-semialdehyde + Orthophosphate + NADP+ <=> 4-Phospho-L-aspartate + NADPH + H+ (R02291, EC 1.2.1.11). Catalysed by aspartate-semialdehyde dehydrogenase: asd (AB3N59_18230).
(3) L-Aspartate 4-semialdehyde => (2S,4S)-4-Hydroxy-2,3,4,5-tetrahydrodipicolinate. L-Aspartate 4-semialdehyde + Pyruvate <=> (2S,4S)-4-Hydroxy-2,3,4,5-tetrahydrodipicolinate + H2O (R10147, EC 4.3.3.7). Catalysed by 4-hydroxy-tetrahydrodipicolinate synthase: dapA (AB3N59_12425).
(4) (2S,4S)-4-Hydroxy-2,3,4,5-tetrahydrodipicolinate => 2,3,4,5-Tetrahydrodipicolinate. 2,3,4,5-Tetrahydrodipicolinate + NAD+ + H2O <=> (2S,4S)-4-Hydroxy-2,3,4,5-tetrahydrodipicolinate + NADH + H+ (R04198, EC 1.17.1.8). Catalysed by 4-hydroxy-tetrahydrodipicolinate reductase: dapB (AB3N59_12420). Alternatively: 2,3,4,5-Tetrahydrodipicolinate + NADP+ + H2O <=> (2S,4S)-4-Hydroxy-2,3,4,5-tetrahydrodipicolinate + NADPH + H+ (R04199, EC 1.17.1.8). Catalysed by 4-hydroxy-tetrahydrodipicolinate reductase: dapB.
(5) 2,3,4,5-Tetrahydrodipicolinate => LL-2,6-Diaminoheptanedioate. Reaction R07613.
(6) LL-2,6-Diaminoheptanedioate <=> meso-2,6-Diaminoheptanedioate (R02735, EC 5.1.1.7). Catalysed by diaminopimelate epimerase: dapF (AB3N59_00360).
(7) meso-2,6-Diaminoheptanedioate => L-Lysine. meso-2,6-Diaminoheptanedioate <=> L-Lysine + CO2 (R00451, EC 4.1.1.20). Catalysed by diaminopimelate decarboxylase: AB3N59_04000.

Glycolysis, core module involving three-carbon compounds (module M00002, complete in this genome)
(1) Glycerone phosphate <=> D-Glyceraldehyde 3-phosphate. D-Glyceraldehyde 3-phosphate <=> Glycerone phosphate (R01015, EC 5.3.1.1). Catalysed by triosephosphate isomerase (TIM): tpiA (AB3N59_07580).
(2) D-Glyceraldehyde 3-phosphate <=> 3-Phospho-D-glyceroyl phosphate. D-Glyceraldehyde 3-phosphate + Orthophosphate + NAD+ <=> 3-Phospho-D-glyceroyl phosphate + NADH + H+ (R01061, EC 1.2.1.12). Catalysed by glyceraldehyde 3-phosphate dehydrogenase (phosphorylating): gap (AB3N59_07595).
(3) 3-Phospho-D-glyceroyl phosphate <=> 3-Phospho-D-glycerate. ATP + 3-Phospho-D-glycerate <=> ADP + 3-Phospho-D-glyceroyl phosphate (R01512, EC 2.7.2.3). Catalysed by phosphoglycerate kinase: pgk (AB3N59_07590).
(4) 3-Phospho-D-glycerate <=> 2-Phospho-D-glycerate. 2-Phospho-D-glycerate <=> 3-Phospho-D-glycerate (R01518, EC 5.4.2.12). Catalysed by 2,3-bisphosphoglycerate-independent phosphoglycerate mutase: gpmI (AB3N59_16530).
(5) 2-Phospho-D-glycerate <=> Phosphoenolpyruvate. 2-Phospho-D-glycerate <=> Phosphoenolpyruvate + H2O (R00658, EC 4.2.1.11). Catalysed by enolase 1/2/3: eno (AB3N59_10585).
(6) Phosphoenolpyruvate => Pyruvate. ATP + Pyruvate <=> ADP + Phosphoenolpyruvate (R00200, EC 2.7.1.40). Catalysed by pyruvate kinase: pyk (AB3N59_12895), pyk (AB3N59_18240).

Tryptophan biosynthesis, chorismate => tryptophan (module M00023, complete in this genome)
(1) Chorismate => Anthranilate. Chorismate + Ammonia <=> Anthranilate + Pyruvate + H2O (R00985, EC 4.1.3.27). Catalysed by anthranilate synthase component I: trpE (AB3N59_16435). Alternatively: Chorismate + L-Glutamine <=> Anthranilate + Pyruvate + L-Glutamate (R00986, EC 4.1.3.27). Catalysed by anthranilate synthase component I: trpE.
(2) Anthranilate => N-(5-Phospho-D-ribosyl)anthranilate. Reaction R01073.
(3) N-(5-Phospho-D-ribosyl)anthranilate <=> 1-(2-Carboxyphenylamino)-1-deoxy-D-ribulose 5-phosphate (R03509, EC 5.3.1.24). Catalysed by phosphoribosylanthranilate isomerase: AB3N59_08920.
(4) 1-(2-Carboxyphenylamino)-1-deoxy-D-ribulose 5-phosphate => Indoleglycerol phosphate. Reaction R03508.
(5) Indoleglycerol phosphate => L-Tryptophan. L-Serine + Indoleglycerol phosphate <=> L-Tryptophan + D-Glyceraldehyde 3-phosphate + H2O (R02722, EC 4.2.1.20). Catalysed by tryptophan synthase alpha chain: trpA (AB3N59_12335).

Pentose phosphate pathway, non-oxidative phase, fructose-6P => ribose-5P (module M00007, complete in this genome)
(1) D-Fructose 6-phosphate + D-Glyceraldehyde 3-phosphate <=> D-Erythrose 4-phosphate + D-Xylulose 5-phosphate. Reaction R01067.
(2) D-Erythrose 4-phosphate + D-Fructose 6-phosphate <=> Sedoheptulose 7-phosphate + D-Glyceraldehyde 3-phosphate. Sedoheptulose 7-phosphate + D-Glyceraldehyde 3-phosphate <=> D-Erythrose 4-phosphate + D-Fructose 6-phosphate (R08575, EC 2.2.1.2). Catalysed by transaldolase: fsa (AB3N59_10025).
(3) Sedoheptulose 7-phosphate + D-Glyceraldehyde 3-phosphate <=> D-Ribose 5-phosphate + D-Xylulose 5-phosphate. Reaction R01641.
(4) D-Xylulose 5-phosphate <=> D-Ribulose 5-phosphate. D-Ribulose 5-phosphate <=> D-Xylulose 5-phosphate (R01529, EC 5.1.3.1). Catalysed by ribulose-phosphate 3-epimerase: rpe (AB3N59_09550).
(5) D-Ribulose 5-phosphate <=> D-Ribose 5-phosphate. D-Ribose 5-phosphate <=> D-Ribulose 5-phosphate (R01056, EC 5.3.1.6). Catalysed by ribose 5-phosphate isomerase B: rpiB (AB3N59_16945).

Isoleucine biosynthesis, pyruvate => 2-oxobutanoate (module M00535, complete in this genome)
(1) Pyruvate => (R)-2-Methylmalate. Reaction R07399.
(2) (R)-2-Methylmalate => 2-Methylmaleate. (R)-2-Methylmalate <=> 2-Methylmaleate + H2O (R03896, EC 4.2.1.35). Catalysed by 3-isopropylmalate/(R)-2-methylmalate dehydratase large subunit: leuC (AB3N59_08670); 3-isopropylmalate/(R)-2-methylmalate dehydratase small subunit: leuD (AB3N59_08675).
(3) 2-Methylmaleate => D-erythro-3-Methylmalate. 2-Methylmaleate + H2O <=> D-erythro-3-Methylmalate (R03898, EC 4.2.1.35). Catalysed by 3-isopropylmalate/(R)-2-methylmalate dehydratase large subunit: leuC; 3-isopropylmalate/(R)-2-methylmalate dehydratase small subunit: leuD.
(4) D-erythro-3-Methylmalate => 2-Oxobutanoate. 2-Oxobutanoate + CO2 + NADH + H+ <=> D-erythro-3-Methylmalate + NAD+ (R00994, EC 1.1.1.85). Catalysed by 3-isopropylmalate dehydrogenase: leuB (AB3N59_08935).

Cysteine biosynthesis, serine => cysteine (module M00021, complete in this genome)
(1) L-Serine => O-Acetyl-L-serine. L-Serine + Acetyl-CoA <=> O-Acetyl-L-serine + CoA (R00586, EC 2.3.1.30). Catalysed by serine O-acetyltransferase: cysE (AB3N59_00270).
(2) O-Acetyl-L-serine + Hydrogen sulfide => L-Cysteine. O-Acetyl-L-serine + Hydrogen sulfide <=> L-Cysteine + Acetate (R00897, EC 2.5.1.47). Catalysed by cysteine synthase: AB3N59_07145, AB3N59_08680.

Proline biosynthesis, glutamate => proline (module M00015, complete in this genome)
(1) L-Glutamate => L-Glutamyl 5-phosphate. ATP + L-Glutamate <=> ADP + L-Glutamyl 5-phosphate (R00239, EC 2.7.2.11). Catalysed by glutamate 5-kinase: proB (AB3N59_13880).
(2) L-Glutamyl 5-phosphate => L-Glutamate 5-semialdehyde. Reaction R03313.
(3) L-Glutamate 5-semialdehyde => (S)-1-Pyrroline-5-carboxylate. L-Glutamate 5-semialdehyde <=> (S)-1-Pyrroline-5-carboxylate + H2O (R03314). Non-enzymatic.
(4) (S)-1-Pyrroline-5-carboxylate => L-Proline. L-Proline + NADP+ <=> (S)-1-Pyrroline-5-carboxylate + NADPH + H+ (R01251, EC 1.5.1.2). Catalysed by pyrroline-5-carboxylate reductase: proC (AB3N59_11920).

Histidine biosynthesis, PRPP => histidine (module M00026, partly present)
(1) 5-Phospho-alpha-D-ribose 1-diphosphate => 1-(5-Phospho-D-ribosyl)-ATP. 1-(5-Phospho-D-ribosyl)-ATP + Diphosphate <=> ATP + 5-Phospho-alpha-D-ribose 1-diphosphate (R01071, EC 2.4.2.17). Catalysed by ATP phosphoribosyltransferase: hisG (AB3N59_12975).
(2) 1-(5-Phospho-D-ribosyl)-ATP => Phosphoribosyl-AMP. 1-(5-Phospho-D-ribosyl)-ATP + H2O <=> Phosphoribosyl-AMP + Diphosphate (R04035, EC 3.6.1.31). Catalysed by phosphoribosyl-ATP pyrophosphohydrolase: hisE (AB3N59_04670).
(3) Phosphoribosyl-AMP => 5-(5-Phospho-D-ribosylaminoformimino)-1-(5-phosphoribosyl)-imidazole-4-carboxamide. Reaction R04037.
(4) 5-(5-Phospho-D-ribosylaminoformimino)-1-(5-phosphoribosyl)-imidazole-4-carboxamide <=> N-(5'-Phospho-D-1'-ribulosylformimino)-5-amino-1-(5''-phospho-D-ribosyl)-4-imidazolecarboxamide (R04640, EC 5.3.1.16). Catalysed by phosphoribosylformimino-5-aminoimidazole carboxamide ribotide isomerase: hisA (AB3N59_00550).
(5) N-(5'-Phospho-D-1'-ribulosylformimino)-5-amino-1-(5''-phospho-D-ribosyl)-4-imidazolecarboxamide => D-erythro-1-(Imidazol-4-yl)glycerol 3-phosphate. N-(5'-Phospho-D-1'-ribulosylformimino)-5-amino-1-(5''-phospho-D-ribosyl)-4-imidazolecarboxamide + L-Glutamine <=> D-erythro-1-(Imidazol-4-yl)glycerol 3-phosphate + 1-(5'-Phosphoribosyl)-5-amino-4-imidazolecarboxamide + L-Glutamate (R04558, EC 4.3.2.10). Catalysed by imidazole glycerol-phosphate synthase subunit HisH: hisH (AB3N59_00545), hisH (AB3N59_07400).
(6) D-erythro-1-(Imidazol-4-yl)glycerol 3-phosphate => 3-(Imidazol-4-yl)-2-oxopropyl phosphate. D-erythro-1-(Imidazol-4-yl)glycerol 3-phosphate <=> 3-(Imidazol-4-yl)-2-oxopropyl phosphate + H2O (R03457, EC 4.2.1.19). Catalysed by imidazoleglycerol-phosphate dehydratase: hisB (AB3N59_00540).
(7) 3-(Imidazol-4-yl)-2-oxopropyl phosphate => L-Histidinol phosphate. L-Histidinol phosphate + 2-Oxoglutarate <=> 3-(Imidazol-4-yl)-2-oxopropyl phosphate + L-Glutamate (R03243, EC 2.6.1.9). Catalysed by histidinol-phosphate aminotransferase: hisC (AB3N59_06200).
(8) L-Histidinol phosphate => L-Histidinol. Reaction R03013.
(9) L-Histidinol => L-Histidinal. L-Histidinol + NAD+ <=> L-Histidinal + NADH + H+ (R03012, EC 1.1.1.23). Catalysed by histidinol dehydrogenase: hisD (AB3N59_10760).
(10) L-Histidinal => L-Histidine. L-Histidinal + H2O + NAD+ <=> L-Histidine + NADH + H+ (R01163, EC 1.1.1.23). Catalysed by histidinol dehydrogenase: hisD.

Threonine biosynthesis, aspartate => homoserine => threonine (module M00018, partly present)
(1) L-Aspartate => 4-Phospho-L-aspartate. Reaction R00480.
(2) 4-Phospho-L-aspartate => L-Aspartate 4-semialdehyde. Reaction R02291 (asd), as in step 2 of module M00527.
(3) L-Aspartate 4-semialdehyde => L-Homoserine. Reaction R01773 or R01775.
(4) L-Homoserine => O-Phospho-L-homoserine. ATP + L-Homoserine <=> ADP + O-Phospho-L-homoserine (R01771, EC 2.7.1.39). Catalysed by homoserine kinase: thrB (AB3N59_08855).
(5) O-Phospho-L-homoserine => L-Threonine. O-Phospho-L-homoserine + H2O <=> L-Threonine + Orthophosphate (R01466, EC 4.2.3.1). Catalysed by threonine synthase: thrC (AB3N59_01985).

Serine biosynthesis, glycerate-3P => serine (module M00020, partly present)
(1) 3-Phospho-D-glycerate <=> 3-Phosphonooxypyruvate. 3-Phospho-D-glycerate + NAD+ <=> 3-Phosphonooxypyruvate + NADH + H+ (R01513, EC 1.1.1.95). Catalysed by D-3-phosphoglycerate dehydrogenase / 2-oxoglutarate reductase: serA (AB3N59_10470).
(2) 3-Phosphonooxypyruvate <=> O-Phospho-L-serine. Reaction R04173.
(3) O-Phospho-L-serine => L-Serine. O-Phospho-L-serine + H2O <=> L-Serine + Orthophosphate (R00582, EC 3.1.3.3). Catalysed by phosphoserine phosphatase: serB (AB3N59_08910).

Further reactions
L-Homocysteine => L-Methionine. 5-Methyltetrahydrofolate + L-Homocysteine <=> Tetrahydrofolate + L-Methionine (R00946, EC 2.1.1.13). Catalysed by 5-methyltetrahydrofolate--homocysteine methyltransferase: metH (AB3N59_19245).
N-Acetyl-L-glutamate => N-Acetyl-L-glutamate 5-phosphate. ATP + N-Acetyl-L-glutamate <=> ADP + N-Acetyl-L-glutamate 5-phosphate (R02649, EC 2.7.2.8). Catalysed by acetylglutamate kinase: argB (AB3N59_19220).
N-Acetyl-L-glutamate 5-phosphate => N-Acetyl-L-glutamate 5-semialdehyde. N-Acetyl-L-glutamate 5-semialdehyde + Orthophosphate + NADP+ <=> N-Acetyl-L-glutamate 5-phosphate + NADPH + H+ (R03443, EC 1.2.1.38). Catalysed by N-acetyl-gamma-glutamyl-phosphate reductase: argC (AB3N59_09040).
N-(L-Arginino)succinate => L-Arginine + Fumarate. N-(L-Arginino)succinate <=> Fumarate + L-Arginine (R01086, EC 4.3.2.1). Catalysed by argininosuccinate lyase: argH (AB3N59_08560).
2-Dehydro-3-deoxy-D-arabino-heptonate 7-phosphate => 3-Dehydroquinate. 2-Dehydro-3-deoxy-D-arabino-heptonate 7-phosphate <=> 3-Dehydroquinate + Orthophosphate (R03083, EC 4.2.3.4). Catalysed by 3-dehydroquinate synthase: aroB (AB3N59_12915).
Shikimate 3-phosphate => 5-O-(1-Carboxyvinyl)-3-phosphoshikimate. Phosphoenolpyruvate + Shikimate 3-phosphate <=> Orthophosphate + 5-O-(1-Carboxyvinyl)-3-phosphoshikimate (R03460, EC 2.5.1.19). Catalysed by 3-phosphoshikimate 1-carboxyvinyltransferase: aroA (AB3N59_12995).
5-O-(1-Carboxyvinyl)-3-phosphoshikimate => Chorismate. 5-O-(1-Carboxyvinyl)-3-phosphoshikimate <=> Chorismate + Orthophosphate (R01714, EC 4.2.3.5). Catalysed by chorismate synthase: aroC (AB3N59_00685).
L-Methionine => S-Adenosyl-L-methionine. Orthophosphate + Diphosphate + S-Adenosyl-L-methionine <=> ATP + L-Methionine + H2O (R00177, EC 2.5.1.6). Catalysed by S-adenosylmethionine synthetase: metK (AB3N59_11280).
L-Cystathionine => L-Cysteine. L-Cystathionine + H2O <=> L-Cysteine + Ammonia + 2-Oxobutanoate (R01001, EC 4.4.1.1). Catalysed by cystathionine gamma-lyase: AB3N59_14780.
Chorismate <=> Prephenate (R01715, EC 5.4.99.5). Catalysed by chorismate mutase / prephenate dehydratase: pheA (AB3N59_13005).
Prephenate => Phenylpyruvate. Prephenate <=> Phenylpyruvate + H2O + CO2 (R01373, EC 4.2.1.51). Catalysed by chorismate mutase / prephenate dehydratase: pheA.
Phenylpyruvate => L-Phenylalanine. L-Phenylalanine + 2-Oxoglutarate <=> Phenylpyruvate + L-Glutamate (R00694, EC 2.6.1.1, 2.6.1.9). Catalysed by aspartate aminotransferase: AB3N59_08835; histidinol-phosphate aminotransferase: hisC.
3-(4-Hydroxyphenyl)pyruvate => L-Tyrosine. L-Tyrosine + 2-Oxoglutarate <=> 3-(4-Hydroxyphenyl)pyruvate + L-Glutamate (R00734, EC 2.6.1.1, 2.6.1.9). Catalysed by aspartate aminotransferase: AB3N59_08835; histidinol-phosphate aminotransferase: hisC.
Isocitrate => 2-Oxoglutarate. Isocitrate + NADP+ <=> 2-Oxoglutarate + CO2 + NADPH + H+ (R00267, EC 1.1.1.42). Catalysed by isocitrate dehydrogenase: AB3N59_01175.
L-Arogenate => L-Phenylalanine. L-Arogenate <=> L-Phenylalanine + H2O + CO2 (R00691, EC 4.2.1.51). Catalysed by chorismate mutase / prephenate dehydratase: pheA.
alpha-Isopropylmalate => (2R,3S)-3-Isopropylmalate. (2R,3S)-3-Isopropylmalate <=> alpha-Isopropylmalate (R10170, EC 4.2.1.33). Catalysed by 3-isopropylmalate/(R)-2-methylmalate dehydratase large subunit: leuC; 3-isopropylmalate/(R)-2-methylmalate dehydratase small subunit: leuD.
(2R,3S)-3-Isopropylmalate => 4-Methyl-2-oxopentanoate. (2R,3S)-3-Isopropylmalate + NAD+ <=> 4-Methyl-2-oxopentanoate + CO2 + NADH + H+ (R10052, EC 1.1.1.85). Catalysed by 3-isopropylmalate dehydrogenase: leuB.
L-Aspartate <=> Oxaloacetate. L-Aspartate + 2-Oxoglutarate <=> Oxaloacetate + L-Glutamate (R00355, EC 2.6.1.1). Catalysed by aspartate aminotransferase: AB3N59_08835.
L-Glutamate => L-Glutamine. ATP + L-Glutamate + Ammonia <=> ADP + Orthophosphate + L-Glutamine (R00253, EC 6.3.1.2). Catalysed by glutamine synthetase: glnA (AB3N59_12155).
L-Glutamine => L-Glutamate. 2 L-Glutamate + NADP+ <=> L-Glutamine + 2-Oxoglutarate + NADPH + H+ (R00114, EC 1.4.1.13). Catalysed by glutamate synthase (NADPH) large chain: gltB (AB3N59_12520).
Glycine <=> L-Serine. 5,10-Methylenetetrahydrofolate + Glycine + H2O <=> Tetrahydrofolate + L-Serine (R00945, EC 2.1.2.1). Catalysed by glycine hydroxymethyltransferase: glyA (AB3N59_13150).
(S)-1-Pyrroline-5-carboxylate => L-Proline. L-Proline + NAD+ <=> (S)-1-Pyrroline-5-carboxylate + NADH + H+ (R01248, EC 1.5.1.2). Catalysed by pyrroline-5-carboxylate reductase: proC.
O-Phospho-L-serine => L-Cysteine. O-Phospho-L-serine + Hydrogen sulfide <=> L-Cysteine + Orthophosphate (R07274, EC 2.5.1.47). Catalysed by cysteine synthase: AB3N59_07145, AB3N59_08680.
L-Histidinol => L-Histidine. L-Histidinol + 2 NAD+ + H2O <=> L-Histidine + 2 NADH + 2 H+ (R01158, EC 1.1.1.23). Catalysed by histidinol dehydrogenase: hisD.

Modules complete in this genome
Lysine biosynthesis, DAP aminotransferase pathway, aspartate => lysine (M00527)
Valine/isoleucine biosynthesis, pyruvate => valine / 2-oxobutanoate => isoleucine (M00019)
Cysteine biosynthesis, serine => cysteine (M00021)
Tryptophan biosynthesis, chorismate => tryptophan (M00023)
Ornithine biosynthesis, glutamate => ornithine (M00028)
Citrate cycle, first carbon oxidation, oxaloacetate => 2-oxoglutarate (M00010)
Glycolysis, core module involving three-carbon compounds (M00002)
Pentose phosphate pathway, non-oxidative phase, fructose-6P => ribose-5P (M00007)
Proline biosynthesis, glutamate => proline (M00015)
Isoleucine biosynthesis, pyruvate => 2-oxobutanoate (M00535)
Leucine biosynthesis, 2-oxoisovalerate => 2-oxoisocaproate (M00432)
